A KEGG organism pathway
Organism: Streptococcus mutans UA159-FR (Prokaryotes > Bacteria > Bacilli > Streptococcus)
Genes are placed on KEGG's reference pathway by orthology. The organism may not use every step.

## Reactions
* di-trans,poly-cis-Undecaprenyl diphosphate => di-trans,poly-cis-Undecaprenyl phosphate. di-trans,poly-cis-Undecaprenyl diphosphate + H2O <=> di-trans,poly-cis-Undecaprenyl phosphate + Orthophosphate (R05627, EC 3.6.1.27). Catalysed by undecaprenyl-diphosphatase: bacA (SMUFR_0204).
* D-Alanine + (DAG)1 (Glc)2 (GlcNAc)1 (Gro)2 (*)1 (P)2 => (Ala)1 (DAG)1 (Glc)2 (GlcNAc)1 (Gro)2 (*)1 (P)2. ATP + D-Alanine + G13185 <=> AMP + Diphosphate + G13186 (R12812, EC 6.1.1.13). Catalysed by D-alanine--poly(phosphoribitol) ligase subunit 1: SMUFR_1471; membrane protein involved in D-alanine export: SMUFR_1470; D-alanine transfer protein: SMUFR_1468; D-alanine--poly(phosphoribitol) ligase subunit 2: SMUFR_1469.
* D-Alanine + (DAG)1 (Gal)2 (Glc)1 (Gro)2 (*)1 (P)2 => (Ala)1 (DAG)1 (Gal)2 (Glc)1 (Gro)2 (*)1 (P)2. ATP + D-Alanine + G13192 <=> AMP + Diphosphate + G13193 (R12904, EC 6.1.1.13). Catalysed by D-alanine--poly(phosphoribitol) ligase subunit 1: SMUFR_1471; membrane protein involved in D-alanine export: SMUFR_1470; D-alanine transfer protein: SMUFR_1468; D-alanine--poly(phosphoribitol) ligase subunit 2: SMUFR_1469.
* UDP-N-acetyl-D-glucosamine + di-trans,poly-cis-Undecaprenyl phosphate => N-Acetyl-alpha-D-glucosaminyl-diphospho-ditrans,octacis-undecaprenol. UDP-N-acetyl-D-glucosamine + di-trans,poly-cis-Undecaprenyl phosphate <=> N-Acetyl-alpha-D-glucosaminyl-diphospho-ditrans,octacis-undecaprenol + UMP (R12859, EC 2.7.8.33). Catalysed by UDP-GlcNAc:undecaprenyl-phosphate/decaprenyl-phosphate GlcNAc-1-phosphate transferase: SMUFR_0206.
* D-Alanine + alpha-Glycosylated WTA => (Ala)1 (Glc)1 (GlcNAc)1 (Gro)2 (ManNAc)1 (*)1 (P)2 (PP-Und)1. ATP + D-Alanine + alpha-Glycosylated WTA <=> AMP + Diphosphate + G13180 (R12863, EC 6.1.1.13). Catalysed by D-alanine--poly(phosphoribitol) ligase subunit 1: SMUFR_1471; membrane protein involved in D-alanine export: SMUFR_1470; D-alanine transfer protein: SMUFR_1468; D-alanine--poly(phosphoribitol) ligase subunit 2: SMUFR_1469.
* D-Alanine + beta-Glycosylated WTA => (Ala)1 (Glc)1 (GlcNAc)1 (Gro)1 (ManNAc)1 (Rib-ol)2 (*)1 (P)3 (PP-Und)1. ATP + D-Alanine + beta-Glycosylated WTA <=> AMP + Diphosphate + G13171 (R12867, EC 6.1.1.13). Catalysed by D-alanine--poly(phosphoribitol) ligase subunit 1: SMUFR_1471; membrane protein involved in D-alanine export: SMUFR_1470; D-alanine transfer protein: SMUFR_1468; D-alanine--poly(phosphoribitol) ligase subunit 2: SMUFR_1469.
* D-Alanine + alpha-O-GlcNAcylated WTA => (Ala)1 (GlcNAc)2 (Gro)2 (ManNAc)1 (Rib-ol)1 (*)1 (P)3 (PP-Und)1. ATP + D-Alanine + alpha-O-GlcNAcylated WTA <=> AMP + Diphosphate + G13175 (R12871, EC 6.1.1.13). Catalysed by D-alanine--poly(phosphoribitol) ligase subunit 1: SMUFR_1471; membrane protein involved in D-alanine export: SMUFR_1470; D-alanine transfer protein: SMUFR_1468; D-alanine--poly(phosphoribitol) ligase subunit 2: SMUFR_1469.
* D-Alanine + beta-O-GlcNAcylated WTA => (Ala)1 (GlcNAc)2 (Gro)2 (ManNAc)1 (Rib-ol)1 (*)1 (P)3 (PP-Und)1. ATP + D-Alanine + beta-O-GlcNAcylated WTA <=> AMP + Diphosphate + G13177 (R12873, EC 6.1.1.13). Catalysed by D-alanine--poly(phosphoribitol) ligase subunit 1: SMUFR_1471; membrane protein involved in D-alanine export: SMUFR_1470; D-alanine transfer protein: SMUFR_1468; D-alanine--poly(phosphoribitol) ligase subunit 2: SMUFR_1469.
* D-Alanine + (GlcNAc)2 (Gro)2 (ManNAc)1 (Rib-ol)1 (*)1 (P)3 (PP-Und)1 => (Ala)1 (GlcNAc)2 (Gro)2 (ManNAc)1 (Rib-ol)1 (*)1 (P)3 (PP-Und)1. ATP + D-Alanine + G13178 <=> AMP + Diphosphate + G13179 (R12875, EC 6.1.1.13). Catalysed by D-alanine--poly(phosphoribitol) ligase subunit 1: SMUFR_1471; membrane protein involved in D-alanine export: SMUFR_1470; D-alanine transfer protein: SMUFR_1468; D-alanine--poly(phosphoribitol) ligase subunit 2: SMUFR_1469.
* Phosphatidylglycerol + Glc2-DAG => GroP-Glc2DAG. Phosphatidylglycerol + Glc2-DAG <=> 1,2-Diacyl-sn-glycerol + GroP-Glc2DAG (R12900, EC 2.7.8.20). Catalysed by lipoteichoic acid synthase: SMUFR_0672.
* Phosphatidylglycerol + GroP-Glc2DAG => Polyglycerolphosphate lipoteichoic acid. n Phosphatidylglycerol + GroP-Glc2DAG <=> n 1,2-Diacyl-sn-glycerol + Polyglycerolphosphate lipoteichoic acid (R12901). Catalysed by lipoteichoic acid synthase: SMUFR_0672.
* UDP-D-glucose + 1,2-Diacyl-sn-glycerol => alpha-Glc-DAG. UDP-D-glucose + 1,2-Diacyl-sn-glycerol <=> UDP + alpha-Glc-DAG (R12902, EC 2.4.1.337). Catalysed by 1,2-diacylglycerol 3-alpha-glucosyltransferase: SMUFR_1378.
* Phosphatidylglycerol + GroP-Gal-Glc-DAG => Polyglycerolphosphate lipoteichoic acid. n Phosphatidylglycerol + GroP-Gal-Glc-DAG <=> n 1,2-Diacyl-sn-glycerol + Polyglycerolphosphate lipoteichoic acid (R12813). Catalysed by lipoteichoic acid synthase: SMUFR_0672.

This pathway is Teichoic acid biosynthesis - Streptococcus mutans UA159-FR.
KEGG pathway smua00552
Class: Metabolism > Glycan biosynthesis and metabolism
